v4.1.2 (Halion1/dFBA-Y.lipo): 2-Oxocarboxylic acid metabolism
Organism: Yarrowia lipolytica
54 reactions and 30 genes.

1. 2-methylcitrate synthase, EC 2.3.3.1
   H2O + oxaloacetate + propionyl-CoA => 2-methylcitrate + CoA + H+  (mitochondrion)
   Genes: YALI0E00638g or YALI0E02684g
   Evidence: PMID 16332871

2. 2-oxo-4-methyl-3-carboxypentanoate decarboxylation, EC 2.6.1.42
   (2S)-2-isopropyl-3-oxosuccinate + H+ => 4-methyl-2-oxopentanoate + CO2  (mitochondrion)
   Genes: YALI0D01265g
   Note: Reaction included due to orthology and bidirectional BLAST with S. cerevisiae gene, added by getModelFromHomology

3. leucine transaminase, EC 2.6.1.42
   2-oxoglutarate + L-leucine <=> 4-methyl-2-oxopentanoate + L-glutamate  (mitochondrion)
   Genes: YALI0D01265g
   Evidence: PMID 8798704
   Note: Reaction included due to orthology and bidirectional BLAST with S. cerevisiae gene, added by getModelFromHomology

4. acteylornithine transaminase, EC 2.6.1.11
   2-acetamido-5-oxopentanoate + L-glutamate => 2-oxoglutarate + N(2)-acetyl-L-ornithine  (mitochondrion)
   Genes: YALI0D22847g
   Note: Reaction included due to orthology and bidirectional BLAST with S. cerevisiae gene, added by getModelFromHomology

5. isoleucine transaminase, EC 2.6.1.42
   2-oxoglutarate + L-isoleucine <=> (S)-3-methyl-2-oxopentanoate + L-glutamate  (mitochondrion)
   Genes: YALI0D01265g
   Evidence: PMID 8798704
   Note: Reaction included due to orthology and bidirectional BLAST with S. cerevisiae gene, added by getModelFromHomology

6. aspartate transaminase, EC 2.6.1.1
   L-glutamate + oxaloacetate => 2-oxoglutarate + L-aspartate  (mitochondrion)
   Genes: YALI0B02178g or YALI0F29337g
   Evidence: PMID 1482685
   Note: Reaction included due to orthology with S. cerevisiae gene

7. L-alanine transaminase, EC 2.6.1.2
   2-oxoglutarate + L-alanine <=> L-glutamate + pyruvate  (mitochondrion)
   Genes: YALI0D06325g
   Note: Reaction included due to orthology and bidirectional BLAST with S. cerevisiae gene, added by getModelFromHomology

8. N-acteylglutamate synthase, EC 2.3.1.1, 2.3.1.35
   acetyl-CoA + L-glutamate => CoA + H+ + N-acetyl-L-glutamate  (mitochondrion)
   Genes: YALI0E13057g
   Note: Reaction included due to bidirectional BLAST with S. cerevisiae gene, added by getModelFromHomology

9. acetylglutamate kinase, EC 1.2.1.38, 2.7.2.8
   ATP + N-acetyl-L-glutamate => ADP + N-acetyl-L-gamma-glutamyl phosphate  (mitochondrion)
   Genes: YALI0B17666g
   Note: Reaction included due to orthology and bidirectional BLAST with S. cerevisiae gene, added by getModelFromHomology

10. N-acetyl-g-glutamyl-phosphate reductase, EC 1.2.1.38, 2.7.2.8
   H+ + N-acetyl-L-gamma-glutamyl phosphate + NADPH => 2-acetamido-5-oxopentanoate + NADP(+) + phosphate  (mitochondrion)
   Genes: YALI0B17666g
   Note: Reaction included due to orthology and bidirectional BLAST with S. cerevisiae gene, added by getModelFromHomology

11. isocitrate dehydrogenase, EC 1.1.1.42
   isocitrate + NADP(+) => 2-oxoglutarate + CO2 + NADPH  (mitochondrion)
   Genes: YALI0F04095g
   Evidence: PMID 1989987, 8099357
   Note: Reaction included due to bidirectional BLAST with S. cerevisiae gene, added by getModelFromHomology

12. L-erythro-4-hydroxyglutamate:2-oxoglutarate aminotransferase, EC 2.6.1.1
   2-oxoglutarate + erythro-4-hydroxy-L-glutamic acid => L-glutamate + 4-hydroxy-2-oxoglutarate  (mitochondrion)
   Genes: YALI0B02178g or YALI0F29337g
   Note: Reaction included due to orthology with S. cerevisiae gene

13. ornithine transacetylase, EC 2.3.1.1, 2.3.1.35
   L-glutamate + N(2)-acetyl-L-ornithine => N-acetyl-L-glutamate + ornithine  (mitochondrion)
   Genes: YALI0E13057g
   Note: Reaction included due to bidirectional BLAST with S. cerevisiae gene, added by getModelFromHomology

14. valine transaminase, mitochondiral, EC 2.6.1.42
   2-oxoglutarate + L-valine <=> 3-methyl-2-oxobutanoate + L-glutamate  (mitochondrion)
   Genes: YALI0D01265g
   Evidence: PMID 9748245
   Note: Reaction included due to orthology and bidirectional BLAST with S. cerevisiae gene, added by getModelFromHomology

15. 2-isopropylmalate synthase, EC 2.3.3.13
   3-methyl-2-oxobutanoate + acetyl-CoA + H2O => CoA + H+ + 2-isopropylmalate  (mitochondrion)
   Genes: YALI0B07447g
   Evidence: PMID 6090272
   Note: Reaction included due to bidirectional BLAST with S. cerevisiae gene, added by getModelFromHomology

16. homocitrate synthase, EC 2.3.3.14
   2-oxoglutarate + acetyl-CoA + H2O => CoA + H+ + homocitrate  (mitochondrion)
   Genes: YALI0F31075g
   Note: Reaction included due to orthology and bidirectional BLAST with S. cerevisiae gene, added by getModelFromHomology

17. 2-methylcitrate dehydratase, EC 4.2.1.36
   homocitrate <=> but-1-ene-1,2,4-tricarboxylic acid + H2O  (mitochondrion)
   Genes: YALI0E02728g
   Evidence: PMID 5908136
   Note: Reaction included due to orthology and bidirectional BLAST with S. cerevisiae gene, added by getModelFromHomology

18. homoacontinate hydratase, EC 4.2.1.36
   but-1-ene-1,2,4-tricarboxylic acid + H2O <=> homoisocitrate  (mitochondrion)
   Genes: YALI0E02728g
   Evidence: PMID 2507177
   Note: Reaction included due to orthology and bidirectional BLAST with S. cerevisiae gene, added by getModelFromHomology

19. homoisocitrate dehydrogenase, EC 1.1.1.87
   homoisocitrate + NAD => 2-oxoadipic acid + CO2 + H+ + NADH  (mitochondrion)
   Genes: YALI0D10593g
   Evidence: PMID 10714900
   Note: Reaction included due to orthology and bidirectional BLAST with S. cerevisiae gene, added by getModelFromHomology

20. 2-aceto-2-hydroxybutanoate synthase, EC 2.2.1.6
   2-oxobutanoate + H+ + pyruvate => (S)-2-acetyl-2-hydroxybutanoate + CO2  (mitochondrion)
   Genes: YALI0C00253g or (YALI0C09636g and YALI0C00253g)
   Evidence: PMID 8972574
   Note: Reaction included due to orthology and bidirectional BLAST with S. cerevisiae gene, added by getModelFromHomology, manual curated grRules

21. ketol-acid reductoisomerase (2-aceto-2-hydroxybutanoate), EC 1.1.1.86
   (S)-2-acetyl-2-hydroxybutanoate + H+ + NADPH => (2R,3R)-2,3-dihydroxy-3-methylpentanoate + NADP(+)  (mitochondrion)
   Genes: YALI0D03135g
   Evidence: PMID 3027658
   Note: Reaction included due to orthology and bidirectional BLAST with S. cerevisiae gene, added by getModelFromHomology

22. dihydroxy-acid dehydratase (2,3-dihydroxy-3-methylpentanoate), EC 4.2.1.9
   (2R,3R)-2,3-dihydroxy-3-methylpentanoate => (S)-3-methyl-2-oxopentanoate + H2O  (mitochondrion)
   Genes: YALI0C23408g
   Evidence: PMID 14576278
   Note: Reaction included due to orthology and bidirectional BLAST with S. cerevisiae gene, added by getModelFromHomology

23. acetolactate synthase, EC 2.2.1.6
   H+ + 2 pyruvate => 2-acetyllactic acid + CO2  (mitochondrion)
   Genes: YALI0C00253g or (YALI0C09636g and YALI0C00253g)
   Evidence: PMID 8972574
   Note: Reaction included due to orthology and bidirectional BLAST with S. cerevisiae gene, added by getModelFromHomology, manual curated grRules

24. acetohydroxy acid isomeroreductase, EC 1.1.1.86
   2-acetyllactic acid + H+ + NADPH => (R)-2,3-dihydroxy-3-methylbutanoate + NADP(+)  (mitochondrion)
   Genes: YALI0D03135g
   Evidence: PMID 8972574
   Note: Reaction included due to orthology and bidirectional BLAST with S. cerevisiae gene, added by getModelFromHomology

25. dihydroxy-acid dehydratase (2,3-dihydroxy-3-methylbutanoate), EC 4.2.1.9
   (R)-2,3-dihydroxy-3-methylbutanoate => 3-methyl-2-oxobutanoate + H2O  (mitochondrion)
   Genes: YALI0C23408g
   Evidence: PMID 14576278
   Note: Reaction included due to orthology and bidirectional BLAST with S. cerevisiae gene, added by getModelFromHomology

26. 3-isopropylmalate dehydratase, EC 4.2.1.33
   (2R,3S)-3-isopropylmalate <=> 2-isopropylmaleic acid + H2O  (cytoplasm)
   Genes: YALI0B01364g
   Evidence: PMID 3071717
   Note: Reaction included due to orthology and bidirectional BLAST with S. cerevisiae gene, added by getModelFromHomology

27. 2-isopropylmalate hydratase, EC 4.2.1.33
   2-isopropylmaleic acid + H2O <=> 2-isopropylmalate  (cytoplasm)
   Genes: YALI0B01364g
   Evidence: PMID 3071717
   Note: Reaction included due to orthology and bidirectional BLAST with S. cerevisiae gene, added by getModelFromHomology

28. 3-isopropylmalate dehydrogenase, EC 1.1.1.85
   (2R,3S)-3-isopropylmalate + NAD => (2S)-2-isopropyl-3-oxosuccinate + H+ + NADH  (cytoplasm)
   Genes: YALI0C00407g
   Evidence: PMID 6297759
   Note: Identified by MENECO to produce biomass components

29. 2-oxo-4-methyl-3-carboxypentanoate decarboxylation, EC 2.6.1.42
   (2S)-2-isopropyl-3-oxosuccinate + H+ => 4-methyl-2-oxopentanoate + CO2  (cytoplasm)
   Genes: YALI0F19910g
   Note: Reaction included due to orthology and bidirectional BLAST with S. cerevisiae gene, added by getModelFromHomology

30. leucine transaminase, EC 2.6.1.42
   2-oxoglutarate + L-leucine <=> 4-methyl-2-oxopentanoate + L-glutamate  (cytoplasm)
   Genes: YALI0F19910g
   Evidence: PMID 9748245
   Note: Reaction included due to orthology and bidirectional BLAST with S. cerevisiae gene, added by getModelFromHomology

31. 2-aminoadipate transaminase, EC 2.6.1.39, 2.6.1.57, 2.6.1.7
   2-oxoadipic acid + L-glutamate <=> 2-oxoglutarate + L-2-aminoadipate  (cytoplasm)
   Genes: YALI0E08360g or YALI0E20977g or YALI0E28787g
   Evidence: PMID 10714900, 19342587
   Note: Reaction included due to orthology and bidirectional BLAST with S. cerevisiae gene, added by getModelFromHomology

32. aspartate transaminase, EC 2.6.1.1
   2-oxoglutarate + L-aspartate <=> L-glutamate + oxaloacetate  (cytoplasm)
   Genes: YALI0B02178g or YALI0F29337g
   Evidence: PMID 1859361
   Note: Reaction included due to bidirectional BLAST with S. cerevisiae gene, added by getModelFromHomology

33. isoleucine transaminase, EC 2.6.1.42
   2-oxoglutarate + L-isoleucine <=> (S)-3-methyl-2-oxopentanoate + L-glutamate  (cytoplasm)
   Genes: YALI0F19910g
   Evidence: PMID 8798704
   Note: Reaction included due to orthology and bidirectional BLAST with S. cerevisiae gene, added by getModelFromHomology

34. phenylalanine transaminase, EC 2.6.1.39, 2.6.1.57
   2-oxoglutarate + L-phenylalanine <=> keto-phenylpyruvate + L-glutamate  (cytoplasm)
   Genes: YALI0E20977g
   Evidence: PMID 9491082, 9491083
   Note: Reaction included due to orthology and bidirectional BLAST with S. cerevisiae gene, added by getModelFromHomology

35. tyrosine transaminase, EC 2.6.1.39, 2.6.1.57
   3-(4-hydroxyphenyl)pyruvate + L-glutamate <=> 2-oxoglutarate + L-tyrosine  (cytoplasm)
   Genes: YALI0E20977g
   Evidence: PMID 9491082, 9491083
   Note: Reaction included due to orthology and bidirectional BLAST with S. cerevisiae gene, added by getModelFromHomology

36. L-erythro-4-hydroxyglutamate:2-oxoglutarate aminotransferase, EC 2.6.1.1
   2-oxoglutarate + erythro-4-hydroxy-L-glutamic acid => L-glutamate + 4-hydroxy-2-oxoglutarate  (cytoplasm)
   Genes: YALI0B02178g or YALI0F29337g
   Note: Reaction included due to bidirectional BLAST with S. cerevisiae gene, added by getModelFromHomology

37. valine transaminase, EC 2.6.1.42
   2-oxoglutarate + L-valine <=> 3-methyl-2-oxobutanoate + L-glutamate  (cytoplasm)
   Genes: YALI0F19910g
   Evidence: PMID 9748245
   Note: Reaction included due to orthology and bidirectional BLAST with S. cerevisiae gene, added by getModelFromHomology

38. 2-isopropylmalate synthase, EC 2.3.3.13
   3-methyl-2-oxobutanoate + acetyl-CoA + H2O => 2-isopropylmalate + CoA + H+  (cytoplasm)
   Genes: YALI0B07447g
   Evidence: PMID 6090272
   Note: Reaction included due to bidirectional BLAST with S. cerevisiae gene, added by getModelFromHomology

39. tryptophan transaminase, EC 2.6.1.39, 2.6.1.57
   2-oxoglutarate + L-tryptophan => indole-3-pyruvate + L-glutamate  (cytoplasm)
   Genes: YALI0E20977g
   Evidence: PMID 9491082, 9491083
   Note: Reaction included due to orthology and bidirectional BLAST with S. cerevisiae gene, added by getModelFromHomology

40. aspartate kinase, EC 2.7.2.4
   ATP + L-aspartate => 4-phospho-L-aspartate + ADP  (cytoplasm)
   Genes: YALI0D11704g
   Evidence: PMID 9315655
   Note: Reaction included due to orthology and bidirectional BLAST with S. cerevisiae gene, added by getModelFromHomology

41. aspartate-semialdehyde dehydrogenase, EC 1.2.1.11
   4-phospho-L-aspartate + H+ + NADPH => L-aspartate 4-semialdehyde + NADP(+) + phosphate  (cytoplasm)
   Genes: YALI0D13596g
   Evidence: PMID 2570346
   Note: Reaction included due to orthology and bidirectional BLAST with S. cerevisiae gene, added by getModelFromHomology

42. isocitrate dehydrogenase (NADP), EC 1.1.1.42
   isocitrate + NADP(+) => 2-oxoglutarate + CO2 + NADPH  (cytoplasm)
   Genes: YALI0F04095g
   Evidence: PMID 9175438
   Note: Reaction included due to orthology and bidirectional BLAST with S. cerevisiae gene, added by getModelFromHomology

43. citrate synthase, EC 2.3.3.1
   acetyl-CoA + H2O + oxaloacetate => citrate + CoA + H+  (mitochondrion)
   Genes: YALI0E00638g or YALI0E02684g
   Evidence: PMID 9140965
   Note: Reaction included due to orthology and bidirectional BLAST with S. cerevisiae gene, added by getModelFromHomology

44. citrate to cis-aconitate(3-), EC 4.2.1.3
   citrate <=> cis-aconitate + H2O  (mitochondrion)
   Genes: YALI0D09361g or YALI0E14949g
   Evidence: PMID 21623372

45. cis-aconitate(3-) to isocitrate, EC 4.2.1.3
   cis-aconitate + H2O <=> isocitrate  (mitochondrion)
   Genes: YALI0D09361g or YALI0E14949g
   Evidence: PMID 21623372

46. isocitrate dehydrogenase (NAD+), EC 1.1.1.41
   isocitrate + NAD => 2-oxoglutarate + CO2 + NADH  (mitochondrion)
   Genes: YALI0D06303g or (YALI0E05137g and YALI0D06303g) or YALI0E05137g
   Evidence: PMID 1644826

47. citrate to cis-aconitate(3-), cytoplasmic, EC 4.2.1.3
   citrate <=> cis-aconitate + H2O  (cytoplasm)
   Genes: YALI0D09361g or YALI0E14949g
   Evidence: PMID 15975908

48. cis-aconitate(3-) to isocitrate, EC 4.2.1.3
   cis-aconitate + H2O <=> isocitrate  (cytoplasm)
   Genes: YALI0D09361g or YALI0E14949g
   Evidence: PMID 15975908

49. homocitrate synthase, EC 2.3.3.14
   2-oxoglutarate + acetyl-CoA + H2O => CoA + H+ + homocitrate  (nucleus)
   Genes: YALI0F31075g
   Note: Reaction included due to orthology and bidirectional BLAST with S. cerevisiae gene, added by getModelFromHomology

50. isocitrate dehydrogenase (NADP+), peroxisomal, EC 1.1.1.42
   isocitrate + NADP(+) => 2-oxoglutarate + CO2 + NADPH  (peroxisome)
   Genes: YALI0F04095g
   Evidence: PMID 9175438
   Note: Reaction included due to orthology and bidirectional BLAST with S. cerevisiae gene, added by getModelFromHomology

51. aspartate transaminase, EC 2.6.1.1
   2-oxoglutarate + L-aspartate <=> L-glutamate + oxaloacetate  (peroxisome)
   Genes: YALI0B02178g or YALI0F29337g
   Evidence: PMID 9288922
   Note: Reaction included due to bidirectional BLAST with S. cerevisiae gene, added by getModelFromHomology

52. tyrosine transaminase, EC 2.6.1.1
   3-(4-hydroxyphenyl)pyruvate + L-glutamate => 2-oxoglutarate + L-tyrosine  (peroxisome)
   Genes: YALI0B02178g or YALI0F29337g
   Note: Reaction included due to bidirectional BLAST with S. cerevisiae gene, added by getModelFromHomology

53. L-erythro-4-hydroxyglutamate:2-oxoglutarate aminotransferase, EC 2.6.1.1
   2-oxoglutarate + erythro-4-hydroxy-L-glutamic acid => 4-hydroxy-2-oxoglutarate + L-glutamate  (peroxisome)
   Genes: YALI0B02178g or YALI0F29337g
   Note: Reaction included due to bidirectional BLAST with S. cerevisiae gene, added by getModelFromHomology

54. citrate synthase, peroxisomal, EC 2.3.3.16
   acetyl-CoA + H2O + oxaloacetate => CoA + H+ + citrate  (peroxisome)
   Genes: YALI0E00638g or YALI0E02684g
   Evidence: PMID 10587442
   Note: Reaction included due to bidirectional BLAST with S. cerevisiae gene, added by getModelFromHomology